# De Novo Triacylglycerol Biosynthesis TG(18:2(9Z,12Z)/22:5(4Z,7Z,10Z,13Z,16Z)/24:1(15Z)) (SMP0066846, PW067856)

Organism: Mus musculus
Category: Metabolite Pathway / Metabolic

## Reactions and transport
1. NADH + Dihydroxyacetone phosphate + Hydrogen Ion => NAD + Glycerol 3-phosphate; enzyme: Glycerol-3-phosphate dehydrogenase [NAD(+)], cytoplasmic (Gpd1)
2. Linoleoyl-CoA + Glycerol 3-phosphate => Coenzyme A + LPA(18:2(9Z,12Z)/0:0); enzyme: Glycerol-3-phosphate acyltransferase 1, mitochondrial (Gpam)
3. Transport: LPA(18:2(9Z,12Z)/0:0) [Mitochondrial Outer Membrane] => LPA(18:2(9Z,12Z)/0:0) [Endoplasmic Reticulum Membrane]
4. Osbondoyl-CoA + LPA(18:2(9Z,12Z)/0:0) => Coenzyme A + PA(18:2(9Z,12Z)/22:5(4Z,7Z,10Z,13Z,16Z)); enzyme: 1-acyl-sn-glycerol-3-phosphate acyltransferase beta (Agpat2)
5. Water + PA(18:2(9Z,12Z)/22:5(4Z,7Z,10Z,13Z,16Z)) => DG(18:2(9Z,12Z)/22:5(4Z,7Z,10Z,13Z,16Z)/0:0) + Phosphate; enzyme: Phosphatidate phosphatase LPIN1 (Lpin1)
6. Nervonoyl-CoA + DG(18:2(9Z,12Z)/22:5(4Z,7Z,10Z,13Z,16Z)/0:0) => Coenzyme A + TG(18:2(9Z,12Z)/22:5(4Z,7Z,10Z,13Z,16Z)/24:1(15Z)); enzyme: Diacylglycerol O-acyltransferase 1 (Dgat1)

## Linked pathways
Glycolysis via Dihydroxyacetone phosphate

## Proteins
Diacylglycerol O-acyltransferase 1 (Dgat1, Q9Z2A7); Glycerol-3-phosphate acyltransferase 1, mitochondrial (Gpam, Q61586); Phosphatidate phosphatase LPIN1 (Lpin1, Q91ZP3); 1-acyl-sn-glycerol-3-phosphate acyltransferase beta (Agpat2, Q8K3K7); Glycerol-3-phosphate dehydrogenase [NAD(+)], cytoplasmic (Gpd1, P13707)

## Metabolites
Coenzyme A; DG(18:2(9Z,12Z)/22:5(4Z,7Z,10Z,13Z,16Z)/0:0); Dihydroxyacetone phosphate; Glycerol 3-phosphate; Hydrogen Ion; LPA(18:2(9Z,12Z)/0:0); Linoleoyl-CoA; NAD; NADH; Nervonoyl-CoA; Osbondoyl-CoA; PA(18:2(9Z,12Z)/22:5(4Z,7Z,10Z,13Z,16Z)); Phosphate; TG(18:2(9Z,12Z)/22:5(4Z,7Z,10Z,13Z,16Z)/24:1(15Z)); Water

## Summary
A triglyceride (TG, triacylglycerol, TAG, or triacylglyceride) is an ester derived from glycerol and three fatty acids. Triglycerides are the main constituents of body fat in humans and other animals, as well as vegetable fat. They are also present in the blood to enable the bidirectional transference of adipose fat and blood glucose from the liver, and are a major component of human skin oils (Wikipedia). De novo biosynthesis of triglycerides is also known as the phosphatidic acid pathway, and it is mainly associated with the liver and adipose tissue. All membrane-localized enzymes are coloured dark green in the image. First, dihydroxyacetone phosphate (or glycerone phosphate) from glycolysis is used by the cytosolic enzyme glycerol-3-phosphate dehydrogenase [NAD(+)] to synthesize sn-glycerol 3-phosphate. Second, the mitochondrial outer membrane enzyme glycerol-3-phosphate acyltransferase esterifies an acyl-group to the sn-1 position of sn-glycerol 3-phosphate to form 1-acyl-sn-glycerol 3-phosphate (lysophosphatidic acid or LPA). The next three steps are localized to the endoplasmic reticulum membrane. The enzyme 1-acyl-sn-glycerol-3-phosphate acyltransferase converts LPA into phosphatidic acid (1,2-diacyl-sn-glycerol 3-phosphate) by esterifying an acyl-group to the sn-2 position of the glycerol backbone. Next, magnesium-dependent phosphatidate phosphatase catalyzes the conversion of phosphatidic acid into diacylglycerol. Last, the enzyme diacylglycerol O-acyltransferase synthesizes triacylglycerol from diacylglycerol and a fatty acyl-CoA.

## References
PMID 8944226, PMID 3027100, PMID 3755721, PMID 3015943, PMID 11792863, PMID 11138012, PMID 16141072